AGORA2 Bradyrhizobium yuanmingense CCBAU 25021: Valine, leucine, and isoleucine metabolism
Organism: Bradyrhizobium yuanmingense CCBAU 25021
34 reactions and 53 genes.

1. (R)-2,3-Dihydroxy-3-methylpentanoate:NADP+ oxidoreductase, EC 1.1.1.86
   (R)-2,3-Dihydroxy-3-methylpentanoate + Nicotinamide adenine dinucleotide phosphate <=> (R)-3-Hydroxy-3-methyl-2-oxopentanoate + proton + Nicotinamide adenine dinucleotide phosphate - reduced  (cytosol)
   Genes: IC68_RS15335
   MetaNetX MNXR83171

2. (S)-2-Aceto-2-hydroxybutanoate isomerase, EC 1.1.1.86, 5.4.99.3
   (S)-2-Aceto-2-hydroxybutanoate <=> (R)-3-Hydroxy-3-methyl-2-oxopentanoate  (cytosol)
   Genes: IC68_RS15335
   MetaNetX MNXR76597

3. 3-hydroxyisobutyryl-CoA hydrolase, EC 3.1.2.4
   (S)-3-Hydroxyisobutyryl-CoA + Water => 3-hydroxy-2-methylpropanoate + Coenzyme A + proton  (cytosol)
   Genes: IC68_RS05955
   MetaNetX MNXR32754

4. 3 hydroxyisobutyrate dehydrogenase, EC 1.1.1.31
   3-hydroxy-2-methylpropanoate + Nicotinamide adenine dinucleotide => 2-methyl-3-oxopropanoate + proton + Nicotinamide adenine dinucleotide - reduced  (cytosol)
   Genes: (IC68_RS29610 or IC68_RS01480 or IC68_RS21305 or IC68_RS05960 or IC68_RS10180) or (IC68_RS03220 or IC68_RS00885 or IC68_RS14350 or IC68_RS15070 or IC68_RS01280)
   MetaNetX MNXR2960

5. methylmalonate-semialdehyde dehydrogenase, EC 1.2.1.27
   2-methyl-3-oxopropanoate + Coenzyme A + Nicotinamide adenine dinucleotide => Carbon dioxide + Nicotinamide adenine dinucleotide - reduced + Propanoyl-CoA  (cytosol)
   Genes: IC68_RS05945
   MetaNetX MNXR3609

6. acyl-CoA dehydrogenase (Isobutiryl-CoA), EC 1.3.8.1
   2 isobutyryl-CoA(4-) + O2 => 2 2-Methylprop-2-enoyl-CoA + 2 Water  (cytosol)
   Genes: IC68_RS25645 or IC68_RS35285 or IC68_RS19865 or IC68_RS28775 or IC68_RS23460 or IC68_RS11020 or IC68_RS26270 or IC68_RS14340
   MetaNetX MNXR428

7. 2-Methylpropanoyl-coa[c]:(acceptor) 2,3-oxidoreductase, EC 1.3.8.1, 1.3.8.7, 1.3.99.12
   Flavin adenine dinucleotide oxidized + isobutyryl-CoA(4-) <=> 2-Methylprop-2-enoyl-CoA + Flavin adenine dinucleotide reduced  (cytosol)
   Genes: IC68_RS05950
   MetaNetX MNXR81485

8. dihydroxy-acid dehydratase (2,3-dihydroxy-3-methylbutanoate), EC 4.2.1.9
   (R)-2,3-Dihydroxy-3-methylbutanoate => 3-methyl-2-oxobutanoate + Water  (cytosol)
   Genes: IC68_RS27805 or IC68_RS26945 or IC68_RS29620
   MetaNetX MNXR68691

9. 3-methyl-2-oxobutanoate synthase, EC 2.3.3.13, 4.1.3.12
   3-Carboxy-3-hydroxy-4-methylpentanoate + Coenzyme A + proton <=> 3-methyl-2-oxobutanoate + Acetyl-CoA + Water  (cytosol)
   Genes: IC68_RS15560
   MetaNetX MNXR3135

10. Valine Transaminase, EC 2.6.1.42, 2.6.1.6
   2-Oxoglutarate + L-valine <=> 3-methyl-2-oxobutanoate + L-glutamate  (cytosol)
   Genes: IC68_RS19445 or IC68_RS22925
   KEGG R01214; MetaNetX MNXR96230

11. Valine-pyruvate aminotransferase, reversible, EC 2.6.1.66
   Pyruvate + L-valine <=> 3-methyl-2-oxobutanoate + L-alanine  (cytosol)
   Genes: IC68_RS07535
   MetaNetX MNXR5342

12. Isoleucine Transaminase, EC 2.6.1.42
   2-Oxoglutarate + L-isoleucine <=> 3-methyl-2-oxopentanoate + L-glutamate  (cytosol)
   Genes: IC68_RS22925 or IC68_RS19445
   Rhea 24804; KEGG R02199; MetaNetX MNXR96228

13. 2-oxoisovalerate dehydrogenase (acylating; 3-methyl-2-oxopentanoate), EC 1.2.1.25
   3-methyl-2-oxopentanoate + Coenzyme A + Nicotinamide adenine dinucleotide => 2-methylbutanoyl-CoA(4-) + Carbon dioxide + Nicotinamide adenine dinucleotide - reduced  (cytosol)
   MetaNetX MNXR79602

14. (S)-2-methylbutanoyl-coa[c]:acceptor 2,3-oxidoreductase, EC 1.3.8.1, 1.3.8.7, 1.3.99.12
   2-methylbutanoyl-CoA(4-) + Flavin adenine dinucleotide oxidized <=> 2-methylcrotonoyl-CoA(4-) + Flavin adenine dinucleotide reduced  (cytosol)
   Genes: IC68_RS05950
   MetaNetX MNXR81481

15. (S)-2-methylbutanoyl-CoA:oxygen 2,3-oxidoreductase, EC 1.3.8.1
   2 2-methylbutanoyl-CoA(4-) + O2 => 2 2-methylcrotonoyl-CoA(4-) + 2 Water  (cytosol)
   Genes: (IC68_RS01740 or IC68_RS01745) or (IC68_RS25645 or IC68_RS35285 or IC68_RS19865 or IC68_RS23460 or IC68_RS28775 or IC68_RS11020 or IC68_RS26270 or IC68_RS14340)
   MetaNetX MNXR79601

16. Leucine Transaminase, EC 2.6.1.42, 2.6.1.6, 2.6.1.67
   2-Oxoglutarate + L-leucine <=> 4-methyl-2-oxopentanoate + L-glutamate  (cytosol)
   Genes: IC68_RS22925 or IC68_RS19445
   Rhea 18324; KEGG R01090; MetaNetX MNXR96229

17. 2-oxoisovalerate dehydrogenase (acylating; 4-methyl-2-oxopentaoate), EC 1.2.1.25
   4-methyl-2-oxopentanoate + Coenzyme A + Nicotinamide adenine dinucleotide <=> Carbon dioxide + Isovaleryl-CoA + Nicotinamide adenine dinucleotide - reduced  (cytosol)
   MetaNetX MNXR3955

18. 3-Methylbutanoyl-CoA:(acceptor) 2,3-oxidoreductase, EC 1.3.8.4
   Flavin adenine dinucleotide oxidized + Isovaleryl-CoA <=> 3-methylbut-2-enoyl-CoA(4-) + Flavin adenine dinucleotide reduced  (cytosol)
   Genes: IC68_RS26270
   MetaNetX MNXR81484

19. Methylcrotonyl-CoA carboxylase, EC 6.4.1.4
   3-methylbut-2-enoyl-CoA(4-) + ATP + Bicarbonate <=> trans-3-methylglutaconyl-CoA(5-) + ADP + proton + hydrogenphosphate  (cytosol)
   Genes: IC68_RS26280 or (IC68_RS26275 and unknown gene)
   MetaNetX MNXR3438

20. Dihydroxy-acid dehydratase (2,3-dihydroxy-3-methylpentanoate), EC 4.2.1.9
   (R)-2,3-Dihydroxy-3-methylpentanoate => 3-methyl-2-oxopentanoate + Water  (cytosol)
   Genes: IC68_RS27805 or IC68_RS29620 or IC68_RS26945
   MetaNetX MNXR79704

21. 3-isopropylmalate dehydrogenase (EC 1.1.1.85)
   3-Carboxy-2-hydroxy-4-methylpentanoate + Nicotinamide adenine dinucleotide <=> 3-Carboxy-4-methyl-2-oxopentanoate + proton + Nicotinamide adenine dinucleotide - reduced  (cytosol)
   Genes: IC68_RS11825 or IC68_RS18565
   MetaNetX MNXR3132

22. 3-isopropylmalate dehydratase, EC 4.2.1.33
   3-Carboxy-2-hydroxy-4-methylpentanoate <=> 2-Isopropylmaleate + Water  (cytosol)
   Genes: IC68_RS13395 or IC68_RS13425 or (IC68_RS13395 and IC68_RS13425)
   MetaNetX MNXR3134

23. 2-isopropylmalate hydratase, EC 4.2.1.33
   2-Isopropylmaleate + Water <=> 3-Carboxy-3-hydroxy-4-methylpentanoate  (cytosol)
   Genes: IC68_RS13395 or IC68_RS13425 or (IC68_RS13395 and IC68_RS13425)
   MetaNetX MNXR3133

24. ketol-acid reductoisomerase (2,3-dihydroxy-3-methylbutanoate), EC 1.1.1.86
   (R)-2,3-Dihydroxy-3-methylbutanoate + Nicotinamide adenine dinucleotide phosphate <=> (S)-2-Acetolactate + proton + Nicotinamide adenine dinucleotide phosphate - reduced  (cytosol)
   Genes: IC68_RS15335
   MetaNetX MNXR69294

25. 2-Acetolactate pyruvate-lyase (carboxylating), EC 2.2.1.6
   (S)-2-Acetolactate + Thiamine diphosphate <=> Hydroxy ethyl Thiamin diphosphate + Pyruvate  (cytosol)
   Genes: IC68_RS15305 and IC68_RS15315
   MetaNetX MNXR70454

26. (S)-2-Aceto-2-hydroxybutanoate pyruvate-lyase (carboxylating), EC 2.2.1.6
   2-Oxobutanoate + Hydroxy ethyl Thiamin diphosphate <=> (S)-2-Aceto-2-hydroxybutanoate + Thiamine diphosphate  (cytosol)
   Genes: IC68_RS15305 and IC68_RS15315
   MetaNetX MNXR79679

27. pyruvatethiamin diphosphate acetaldehydetransferase, EC 2.2.1.6
   proton + Pyruvate + Thiamine diphosphate => Carbon dioxide + Hydroxy ethyl Thiamin diphosphate  (cytosol)
   Genes: (IC68_RS15305 and IC68_RS15315) or (IC68_RS18380 or IC68_RS37095) or (IC68_RS15860 and IC68_RS37540)
   MetaNetX MNXR73600

28. Lipoamide synthase, EC 1.2.4.1
   S-Acetyldihydrolipoamide + Thiamine diphosphate => Hydroxy ethyl Thiamin diphosphate + lipoamide  (cytosol)
   Genes: (IC68_RS37095 or IC68_RS18380) or (IC68_RS37540 and IC68_RS15860)
   MetaNetX MNXR79609

29. (S)-2-Acetolactate isomerase, EC 5.4.99.3, 1.1.1.86
   (S)-2-Acetolactate <=> 2-Oxo-3-hydroxyisovalerate  (cytosol)
   Genes: IC68_RS15335
   MetaNetX MNXR74397

30. ketol-acid reductoisomerase (2,3-dihydroxy-3-methylbutanoate), EC 1.1.1.86
   (R)-2,3-Dihydroxy-3-methylbutanoate + Nicotinamide adenine dinucleotide phosphate <=> 2-Oxo-3-hydroxyisovalerate + proton + Nicotinamide adenine dinucleotide phosphate - reduced  (cytosol)
   Genes: IC68_RS15335
   MetaNetX MNXR74267

31. 2-Methylacetyl-CoA thiolase, EC 2.3.1.16
   2-methylacetoacetyl-CoA(4-) + Coenzyme A => Acetyl-CoA + Propanoyl-CoA  (cytosol)
   Genes: IC68_RS30760 or IC68_RS33985 or IC68_RS05840 or IC68_RS00880 or IC68_RS14345 or IC68_RS05920 or IC68_RS01705
   MetaNetX MNXR342

32. Methylmalonyl Coenzyme A Decarboxylase, EC 4.1.1.9
   proton + (S)-methylmalonyl-CoA(5-) => Carbon dioxide + Propanoyl-CoA  (cytosol)
   Genes: IC68_RS18560
   MetaNetX MNXR74464

33. methylmalonate-semialdehyde dehydrogenase (malonic semialdehyde), EC 1.2.1.27
   Coenzyme A + 3-oxopropanoate + Nicotinamide adenine dinucleotide => Acetyl-CoA + Carbon dioxide + Nicotinamide adenine dinucleotide - reduced  (cytosol)
   Genes: IC68_RS05945
   MetaNetX MNXR3607

34. 3-oxoacid CoA-transferase (Succinyl-CoA: acetoacetate), EC 2.8.3.5
   Acetoacetate + Succinyl-CoA => Acetoacetyl-CoA + Succinate  (cytosol)
   Genes: IC68_RS04505 or IC68_RS04500

Genes: IC68_RS15335, IC68_RS05950, IC68_RS05955, IC68_RS15560, IC68_RS15305, IC68_RS15315, IC68_RS18380, IC68_RS37095, IC68_RS15860, IC68_RS37540, IC68_RS01740, IC68_RS01745, IC68_RS25645, IC68_RS35285, IC68_RS19865, IC68_RS23460, IC68_RS28775, IC68_RS11020, IC68_RS26270, IC68_RS14340, IC68_RS27805, IC68_RS26945, IC68_RS29620, IC68_RS29610, IC68_RS01480, IC68_RS21305, IC68_RS05960, IC68_RS10180, IC68_RS03220, IC68_RS00885, IC68_RS14350, IC68_RS15070, IC68_RS01280, IC68_RS22925, IC68_RS19445, IC68_RS11825, IC68_RS18565, IC68_RS13395, IC68_RS13425, IC68_RS30760, IC68_RS33985, IC68_RS05840, IC68_RS00880, IC68_RS14345, IC68_RS05920, IC68_RS01705, IC68_RS26280, IC68_RS26275, IC68_RS18560, IC68_RS05945, IC68_RS04505, IC68_RS04500, IC68_RS07535